Riboflavin metabolism in Eubacterium sulci ATCC 35585
Subsystem of KBase model GCF_001189495.1, a genome-scale metabolic model of Eubacterium sulci ATCC 35585. It holds 9 reactions and 5 genes.
The model file names no subsystems; reactions are grouped by the subsystem or pathway that their identifiers have in BiGG, VMH, KEGG or MetaCyc, so a group may be only a fragment of its pathway.

reaction | equation | compartment | EC | gene rule | PMID
rxn05040_c0: D-ribulose 5-phosphate formate-lyase (L-3,4-dihydroxybutan-2-one 4-phosphate-forming) | D-Ribulose5-phosphate → Formate + H+ + 3-4-dihydroxy-2-butanone4-phosphate | cytosol | 4.1.99.12 | ADJ67_RS05855 | -
rxn03080_c0: 5-amino-6-(D-ribitylamino)uracil butanedionetransferase | 4--1-D-Ribitylamino-5-aminouracil + 3-4-dihydroxy-2-butanone4-phosphate ⇌ 2 H2O + Phosphate + H+ + 6-7-Dimethyl-8--1-D-ribityllumazine | cytosol | 2.5.1.78 | ADJ67_RS05850 | -
rxn00048_c0: 6,7-Dimethyl-8-(1-D-ribityl)lumazine:6,7-dimethyl-8-(1-D-ribityl)lumazine 2,3-butanediyltransferase | H+ + 2 6-7-Dimethyl-8--1-D-ribityllumazine → Riboflavin + 4--1-D-Ribitylamino-5-aminouracil | cytosol | 2.5.1.9 | ADJ67_RS05860 | -
rxn00392_c0: ATP:riboflavin 5'-phosphotransferase | ATP + Riboflavin ⇌ ADP + FMN + H+ | cytosol | 2.7.1.26 | ADJ67_RS05695 | -
rxn00122_c0: ATP:FMN adenylyltransferase | ATP + FMN → PPi + FAD | cytosol | 2.7.7.2 | ADJ67_RS05695 | -
rxn00300_c0: GTP 7,8-8,9-dihydrolase (diphosphate-forming) | 3 H2O + GTP → PPi + Formate + 3 H+ + 2,5-Diamino-6-(5'-phosphoribosylamino)-4-pyrimidineone | cytosol | 3.5.4.25 | ADJ67_RS05855 | -
rxn02475_c0: 2,5-Diamino-6-hydroxy-4-(5-phosphoribosylamino)-pyrimidine 2-aminohydrolase | H2O + H+ + 2,5-Diamino-6-(5'-phosphoribosylamino)-4-pyrimidineone → NH3 + 5-Amino-6--5-phosphoribosylaminouracil | cytosol | 3.5.4.26 | ADJ67_RS05865 | -
rxn02474_c0: 5-amino-6-(5-phosphoribitylamino)uracil:NADP+ 1'-oxidoreductase | NADP + 5-Amino-6--5-phosphoribitylaminouracil ⇌ NADPH + H+ + 5-Amino-6--5-phosphoribosylaminouracil | cytosol | 1.1.1.193 | ADJ67_RS05865 | -
rxn05039_c0: pyrimidine phosphatase | H2O + 5-Amino-6--5-phosphoribitylaminouracil → Phosphate + 4--1-D-Ribitylamino-5-aminouracil | cytosol | 3.1.3.-, 3.1.3.104 | - | -

Genes: ADJ67_RS05855, ADJ67_RS05695, ADJ67_RS05850, ADJ67_RS05860, ADJ67_RS05865